One subsystem of AGORA2 Escherichia coli O104 H4 str 11 02030, a genome-scale metabolic model of Escherichia coli O104 H4 str 11 02030, version 2.01: 6 reactions and 8 genes.

- L-Carnitinyl-CoA <-> crotonobetainyl-CoA + Water in the cytosol. Carnityl-CoA dehydratse (EC 4.2.1.149), encoded by WP_000004397.1 or BAE56_RS16455. MetaNetX MNXR20191.
- 2,3-Dihydroxybenzoate + ATP + proton -> (2,3-Dihydroxybenzoyl)adenylate + Diphosphate in the cytosol. 2,3-dihydroxybenzoate adenylate synthase (EC 2.7.7.58), encoded by BAE56_RS19280. MetaNetX MNXR1543.
- L-Arginyl-Protein + Water + proton <-> Ammonium + Protein L-citrulline in the cytosol. Protein arginine iminohydrolase, encoded by BAE56_RS18925.
- Nicotinamide adenine dinucleotide phosphate + Protein dithiol <-> proton + Nicotinamide adenine dinucleotide phosphate - reduced + Protein disulfide in the cytosol. NADPH protein-disulfide oxidoreductase, encoded by BAE56_RS14755. MetaNetX MNXR7442.
- ATP + Dephospho-CoA + proton <-> Adenine + 2-(5-triphosphoribosyl)-3-dephospho-CoA in the cytosol. triphosphoribosyl-dephospho-CoA synthase, encoded by WP_001386982.1 or BAE56_RS04060.
- Water + Peptide-L-methionine + Oxidized thioredoxin <-> Peptide-L-methionine (R)-S-oxide + Reduced thioredoxin in the cytosol. Peptide-methionine thioredoxin-disulfide S-oxidoreductase, encoded by BAE56_RS26980. MetaNetX MNXR85179.

Subsystem: Others